Brevundimonas-naejangsanensis (paromita98/RECONSTRUCTION-OF-GENOME-SCALE-METABOLIC-MODEL): purine deoxyribonucleosides salvage
Organism: Brevundimonas naejangsanensis
15 reactions and 3 genes.

- ATP + 2'-Deoxy-5-hydroxymethylcytidine-5'-diphosphate <-> ADP + 2'-Deoxy-5-hydroxymethylcytidine-5'-triphosphate in the cytosol. ATP:2'-deoxy-5-hydroxymethylcytidine-5'-diphosphate phosphotransferase (EC 2.7.4.6), encoded by NZ_CP032707_1_12503_12087. KEGG R00139; MetaNetX MNXR106405.
- ATP + UDP <-> ADP + UTP in the cytosol. ATP:UDP phosphotransferase (EC 2.7.4.6), encoded by NZ_CP032707_1_12503_12087. KEGG R00156; MetaNetX MNXR101935.
- ATP + GDP <-> ADP + GTP in the cytosol. ATP:GDP phosphotransferase (EC 2.7.4.6), encoded by NZ_CP032707_1_12503_12087. KEGG R00330; MetaNetX MNXR96119.
- ATP + NDP <-> ADP + NTP in the cytosol. ATP:nucleoside-diphosphate phosphotransferase (EC 2.7.4.6), encoded by NZ_CP032707_1_12503_12087. KEGG R00331; MetaNetX MNXR106478.
- ATP + CDP <-> ADP + CTP in the cytosol. ATP:CDP phosphotransferase (EC 2.7.4.6), encoded by NZ_CP032707_1_12503_12087. KEGG R00570; MetaNetX MNXR101936.
- ATP + IDP <-> ADP + ITP in the cytosol. ATP:IDP phosphotransferase (EC 2.7.4.6), encoded by NZ_CP032707_1_12503_12087. KEGG R00722; MetaNetX MNXR101941.
- H+ + ATP + dAMP <-> ADP + dADP in the cytosol. ATP:dAMP phosphotransferase (EC 2.7.4.3), no gene assigned. KEGG R01547; MetaNetX MNXR96117.
- ATP + dADP <-> ADP + dATP in the cytosol. ATP:dADP phosphotransferase (EC 2.7.4.6), encoded by NZ_CP032707_1_12503_12087. KEGG R01137; MetaNetX MNXR101940.
- H+ + ATP + dGMP <-> ADP + dGDP in the cytosol. ATP:(d)GMP phosphotransferase (EC 2.7.4.8), encoded by NZ_CP032707_1_29125_28514. KEGG R02090; MetaNetX MNXR97320.
- ATP + dGDP <-> ADP + dGTP in the cytosol. ATP:dGDP phosphotransferase (EC 2.7.4.6), encoded by NZ_CP032707_1_12503_12087. KEGG R01857; MetaNetX MNXR96118.
- H+ + ATP + dTMP <-> ADP + dTDP in the cytosol. ATP:dTMP phosphotransferase (EC 2.7.4.12, 2.7.4.13, 2.7.4.9), encoded by NZ_CP032707_1_2639286_2639897. KEGG R02094; MetaNetX MNXR97804.
- ATP + dTDP <-> ADP + TTP in the cytosol. ATP:dTDP phosphotransferase (EC 2.7.4.6), encoded by NZ_CP032707_1_12503_12087. KEGG R02093; MetaNetX MNXR101937.
- ATP + dCDP <-> ADP + dCTP in the cytosol. ATP:dCDP phosphotransferase (EC 2.7.4.6), encoded by NZ_CP032707_1_12503_12087. KEGG R02326; MetaNetX MNXR101939.
- ATP + dUDP <-> ADP + dUTP in the cytosol. ATP:dUDP phosphotransferase (EC 2.7.4.6), encoded by NZ_CP032707_1_12503_12087. KEGG R02331; MetaNetX MNXR101938.
- ATP + dIDP <-> ADP + dITP in the cytosol. ATP:dIDP phosphotransferase (EC 2.7.4.6), encoded by NZ_CP032707_1_12503_12087. KEGG R03530; MetaNetX MNXR101934.